AGORA2 Escherichia coli KTE209: Fatty acid synthesis
Organism: Escherichia coli KTE209
133 reactions and 15 genes.

reaction | equation | compartment | EC | gene rule | PMID
10-methyl-trans-undec-2-enoyl-ACPNAD+ oxidoreductase (A-specific) | 10-methyl-trans-undec-2-enoyl-ACP + H+ + NADH => 10-methyl-undecanoyl-ACP + NAD+ | cytosol | 1.3.1.9 | A15S_RS04290 | -
10-methyl-undecanoyl-ACPmalonyl-[acyl-carrier-protein] C-acyltransferase (decarboxylating) | 10-methyl-undecanoyl-ACP + H+ + Malonyl-[acyl-carrier protein] => 12-methyl-3-oxo-tridecanoyl-ACP + acyl carrier protein + CO2 | cytosol | 2.3.1.41 | A15S_RS05600 and A15S_RS05580 | -
12-methyl-3-oxo-tridecanoyl-ACPNADP+ oxidoreductase | 12-methyl-3-oxo-tridecanoyl-ACP + H+ + NADPH <=> 12-methyl-3-hydroxy-tridecanoyl-ACP + NADP+ | cytosol | 1.1.1.100 | A15S_RS11430 or A15S_RS05590 | -
Fatty-acyl-ACP synthase (n-C14:0ACP), reversed | acyl carrier protein + CO2 + H2O + Myristoyl-ACP (n-C14:0ACP) + 2 NADP+ => Dodecanoyl-ACP (n-C12:0ACP) + 3 H+ + Malonyl-[acyl-carrier protein] + 2 NADPH | cytosol | - | - | -
3-oxoacyl-[acyl-carrier-protein] synthase (n-C14:0) | Dodecanoyl-ACP (n-C12:0ACP) + H+ + Malonyl-[acyl-carrier protein] => 3-Oxotetradecanoyl-[acyl-carrier protein] + acyl carrier protein + CO2 | cytosol | 2.3.1.41 | (A15S_RS05600 and A15S_RS05580) or A15S_RS21765 | -
3-oxoacyl-[acyl-carrier-protein] reductase (n-C14:0) | 3-Oxotetradecanoyl-[acyl-carrier protein] + H+ + NADPH <=> (R)-3-Hydroxytetradecanoyl-[acyl-carrier protein] + NADP+ | cytosol | 1.1.1.100 | A15S_RS05590 or A15S_RS11430 | -
3-hydroxyacyl-[acyl-carrier-protein] dehydratase (n-C14:0) | (R)-3-Hydroxytetradecanoyl-[acyl-carrier protein] => H2O + trans-Tetradec-2-enoyl-[acyl-carrier protein] | cytosol | 4.2.1.59 | - | -
enoyl-[acyl-carrier-protein] reductase (NADH) (n-C14:0) | H+ + NADH + trans-Tetradec-2-enoyl-[acyl-carrier protein] => Myristoyl-ACP (n-C14:0ACP) + NAD+ | cytosol | 1.3.1.9 | A15S_RS04290 | -
3-oxoacyl-[acyl-carrier-protein] synthase (n-C16:0) | H+ + Malonyl-[acyl-carrier protein] + Myristoyl-ACP (n-C14:0ACP) => 3-Oxohexadecanoyl-[acyl-carrier protein] + acyl carrier protein + CO2 | cytosol | 2.3.1.41 | (A15S_RS05600 and A15S_RS05580) or A15S_RS21765 | -
3-oxoacyl-[acyl-carrier-protein] reductase (n-C16:0) | 3-Oxohexadecanoyl-[acyl-carrier protein] + H+ + NADPH <=> R-3-hydroxypalmitoyl-[acyl-carrier protein] + NADP+ | cytosol | 1.1.1.100 | A15S_RS11430 or A15S_RS05590 | -
3-hydroxyacyl-[acyl-carrier-protein] dehydratase (n-C16:0) | R-3-hydroxypalmitoyl-[acyl-carrier protein] => H2O + trans-Hexadec-2-enoyl-[acyl-carrier protein] | cytosol | 4.2.1.59 | - | -
enoyl-[acyl-carrier-protein] reductase (NADH) (n-C16:0) | H+ + NADH + trans-Hexadec-2-enoyl-[acyl-carrier protein] => NAD+ + Palmitoyl-ACP (n-C16:0ACP) | cytosol | 1.3.1.9 | A15S_RS04290 | -
3-oxoacyl-[acyl-carrier-protein] synthase (n-C18:0) | H+ + Malonyl-[acyl-carrier protein] + Palmitoyl-ACP (n-C16:0ACP) => 3-Oxooctadecanoyl-[acyl-carrier protein] + acyl carrier protein + CO2 | cytosol | 2.3.1.41 | A15S_RS05600 and A15S_RS05580 | -
3-oxoacyl-[acyl-carrier-protein] reductase (n-C18:0) | 3-Oxooctadecanoyl-[acyl-carrier protein] + H+ + NADPH <=> (R)-3-Hydroxyoctadecanoyl-[acyl-carrier protein] + NADP+ | cytosol | 1.1.1.100 | A15S_RS11430 or A15S_RS05590 | -
3-hydroxyacyl-[acyl-carrier-protein] dehydratase (n-C18:0) | (R)-3-Hydroxyoctadecanoyl-[acyl-carrier protein] => H2O + trans-octadec-2-enoyl-[acyl-carrier protein] | cytosol | 4.2.1.59 | - | -
enoyl-[acyl-carrier-protein] reductase (NADH) (n-C18:0) | H+ + NADH + trans-octadec-2-enoyl-[acyl-carrier protein] => NAD+ + Octadecanoyl-ACP (n-C18:0ACP) | cytosol | 1.3.1.9 | A15S_RS04290 | -
3-oxoacyl-[acyl-carrier-protein] synthase (n-C10:0) | H+ + Malonyl-[acyl-carrier protein] + Octanoyl-ACP (n-C8:0ACP) => 3-Oxodecanoyl-[acyl-carrier protein] + acyl carrier protein + CO2 | cytosol | 2.3.1.41 | (A15S_RS05600 and A15S_RS05580) or A15S_RS21765 | -
3-oxoacyl-[acyl-carrier-protein] reductase (n-C10:0) | 3-Oxodecanoyl-[acyl-carrier protein] + H+ + NADPH <=> (R)-3-Hydroxydecanoyl-[acyl-carrier protein] + NADP+ | cytosol | 1.1.1.100 | A15S_RS11430 or A15S_RS05590 | -
3-hydroxyacyl-[acyl-carrier-protein] dehydratase (n-C10:0) | (R)-3-Hydroxydecanoyl-[acyl-carrier protein] => H2O + trans-Dec-2-enoyl-[acyl-carrier protein] | cytosol | 4.2.1.59 | - | -
enoyl-[acyl-carrier-protein] reductase (NADH) (n-C10:0) | H+ + NADH + trans-Dec-2-enoyl-[acyl-carrier protein] => Decanoyl-ACP (n-C10:0ACP) + NAD+ | cytosol | 1.3.1.9 | A15S_RS04290 | -
3-oxoacyl-[acyl-carrier-protein] synthase (n-C12:0) | Decanoyl-ACP (n-C10:0ACP) + H+ + Malonyl-[acyl-carrier protein] => 3-Oxododecanoyl-[acyl-carrier protein] + acyl carrier protein + CO2 | cytosol | 2.3.1.41 | (A15S_RS05600 and A15S_RS05580) or A15S_RS21765 | -
3-oxoacyl-[acyl-carrier-protein] reductase (n-C12:0) | 3-Oxododecanoyl-[acyl-carrier protein] + H+ + NADPH <=> (R)-3-Hydroxydodecanoyl-[acyl-carrier protein] + NADP+ | cytosol | 1.1.1.100 | A15S_RS05590 or A15S_RS11430 | -
3-hydroxyacyl-[acyl-carrier-protein] dehydratase (n-C12:0) | (R)-3-Hydroxydodecanoyl-[acyl-carrier protein] => H2O + trans-Dodec-2-enoyl-[acyl-carrier protein] | cytosol | 4.2.1.59 | - | -
enoyl-[acyl-carrier-protein] reductase (NADH) (n-C12:0) | H+ + NADH + trans-Dodec-2-enoyl-[acyl-carrier protein] => Dodecanoyl-ACP (n-C12:0ACP) + NAD+ | cytosol | 1.3.1.9 | A15S_RS04290 | -
10-methyl-dodecanoyl-ACPmalonyl-[acyl-carrier-protein] C-acyltransferase (decarboxylating) | 10-methyl-dodecanoyl-ACP + H+ + Malonyl-[acyl-carrier protein] => 12-methyl-3-oxo-tetra-decanoyl-ACP + acyl carrier protein + CO2 | cytosol | 2.3.1.41 | A15S_RS05600 and A15S_RS05580 | -
12-methyl-3-oxo-tetra-decanoyl-ACPNADP+ oxidoreductase | 12-methyl-3-oxo-tetra-decanoyl-ACP + H+ + NADPH <=> 12-methyl-3-hydroxy-tetra-decanoyl-ACP + NADP+ | cytosol | 1.1.1.100 | A15S_RS11430 or A15S_RS05590 | -
12-methyl-3-hydroxy-tetra-decanoyl-ACP hydro-lyase | 12-methyl-3-hydroxy-tetra-decanoyl-ACP => 12-methyl-trans-tetra-dec-2-enoyl-ACP + H2O | cytosol | 4.2.1.59 | - | -
12-methyl-trans-tetra-dec-2-enoyl-ACPNAD+ oxidoreductase (A-specific) | 12-methyl-trans-tetra-dec-2-enoyl-ACP + H+ + NADH => 12-methyl-tetra-decanoyl-ACP + NAD+ | cytosol | 1.3.1.9 | A15S_RS04290 | -
12-methyl-tetra-decanoyl-ACPmalonyl-[acyl-carrier-protein] C-acyltransferase (decarboxylating) | 12-methyl-tetra-decanoyl-ACP + H+ + Malonyl-[acyl-carrier protein] => 14-methyl-3-oxo-hexa-decanoyl-ACP + acyl carrier protein + CO2 | cytosol | 2.3.1.41 | A15S_RS05580 and A15S_RS05600 | -
14-methyl-3-oxo-hexa-decanoyl-ACPNADP+ oxidoreductase | 14-methyl-3-oxo-hexa-decanoyl-ACP + H+ + NADPH <=> 14-methyl-3-hydroxy-hexa-decanoyl-ACP + NADP+ | cytosol | 1.1.1.100 | A15S_RS05590 or A15S_RS11430 | -
14-methyl-3-hydroxy-hexa-decanoyl-ACP hydro-lyase | 14-methyl-3-hydroxy-hexa-decanoyl-ACP => 14-methyl-trans-hexa-dec-2-enoyl-ACP + H2O | cytosol | 4.2.1.59 | - | -
14-methyl-trans-hexa-dec-2-enoyl-ACPNAD+ oxidoreductase (A-specific) | 14-methyl-trans-hexa-dec-2-enoyl-ACP + H+ + NADH => 14-methyl-hexa-decanoyl-ACP + NAD+ | cytosol | 1.3.1.9 | A15S_RS04290 | -
11-methyl-dodecanoyl-ACPmalonyl-[acyl-carrier-protein] C-acyltransferase (decarboxylating) | 11-methyl-dodecanoyl-ACP + H+ + Malonyl-[acyl-carrier protein] => 13-methyl-3-oxo-tetra-decanoyl-ACP + acyl carrier protein + CO2 | cytosol | 2.3.1.41 | A15S_RS05580 and A15S_RS05600 | -
13-methyl-3-oxo-tetra-decanoyl-ACPNADP+ oxidoreductase | 13-methyl-3-oxo-tetra-decanoyl-ACP + H+ + NADPH <=> 13-methyl-3-hydroxy-tetra-decanoyl-ACP + NADP+ | cytosol | 1.1.1.100 | A15S_RS11430 or A15S_RS05590 | -
13-methyl-3-hydroxy-tetra-decanoyl-ACP hydro-lyase | 13-methyl-3-hydroxy-tetra-decanoyl-ACP => 13-methyl-trans-tetra-dec-2-enoyl-ACP + H2O | cytosol | 4.2.1.59 | - | -
13-methyl-trans-tetra-dec-2-enoyl-ACPNAD+ oxidoreductase (A-specific) | 13-methyl-trans-tetra-dec-2-enoyl-ACP + H+ + NADH => 13-methyl-tetra-decanoyl-ACP + NAD+ | cytosol | 1.3.1.9 | A15S_RS04290 | -
13-methyl-tetra-decanoyl-ACPmalonyl-[acyl-carrier-protein] C-acyltransferase (decarboxylating) | 13-methyl-tetra-decanoyl-ACP + H+ + Malonyl-[acyl-carrier protein] => 15-methyl-3-oxo-hexa-decanoyl-ACP + acyl carrier protein + CO2 | cytosol | 2.3.1.41 | A15S_RS05580 and A15S_RS05600 | -
15-methyl-3-oxo-hexa-decanoyl-ACPNADP+ oxidoreductase | 15-methyl-3-oxo-hexa-decanoyl-ACP + H+ + NADPH <=> 15-methyl-3-hydroxy-hexa-decanoyl-ACP + NADP+ | cytosol | 1.1.1.100 | A15S_RS05590 or A15S_RS11430 | -
15-methyl-3-hydroxy-hexa-decanoyl-ACP hydro-lyase | 15-methyl-3-hydroxy-hexa-decanoyl-ACP => 15-methyl-trans-hexa-dec-2-enoyl-ACP + H2O | cytosol | 4.2.1.59 | - | -
15-methyl-trans-hexa-dec-2-enoyl-ACPNAD+ oxidoreductase (A-specific) | 15-methyl-trans-hexa-dec-2-enoyl-ACP + H+ + NADH => 15-methyl-hexa-decanoyl-ACP + NAD+ | cytosol | 1.3.1.9 | A15S_RS04290 | -
12-methyl-tridecanoyl-ACPmalonyl-[acyl-carrier-protein] C-acyltransferase (decarboxylating) | 12-methyl-tridecanoyl-ACP + H+ + Malonyl-[acyl-carrier protein] => 14-methyl-3-oxo-pentadecanoyl-ACP + acyl carrier protein + CO2 | cytosol | 2.3.1.41 | A15S_RS05580 and A15S_RS05600 | -
14-methyl-3-oxo-pentadecanoyl-ACPNADP+ oxidoreductase | 14-methyl-3-oxo-pentadecanoyl-ACP + H+ + NADPH <=> 14-methyl-3-hydroxy-pentadecanoyl-ACP + NADP+ | cytosol | 1.1.1.100 | A15S_RS05590 or A15S_RS11430 | -
2-methylpropionyl-ACPmalonyl-[acyl-carrier-protein] C-acyltransferase (decarboxylating) | 2-methylpropionyl-ACP,isobutyryl-ACP + H+ + Malonyl-[acyl-carrier protein] => 4-methyl-3-oxo-pentanoyl-ACP + acyl carrier protein + CO2 | cytosol | 2.3.1.41 | A15S_RS05580 and A15S_RS05600 | -
4-methyl-3-oxo-pentanoyl-ACPNADP+ oxidoreductase | 4-methyl-3-oxo-pentanoyl-ACP + H+ + NADPH <=> 4-methyl-3-hydroxy-pentanoyl-ACP + NADP+ | cytosol | 1.1.1.100 | A15S_RS11430 or A15S_RS05590 | -
3-methylbutanoyl-ACPmalonyl-[acyl-carrier-protein] C-acyltransferase (decarboxylating) | 3-methylbutanoyl-ACP,isovaleryl-ACP + H+ + Malonyl-[acyl-carrier protein] => 5-methyl-3-oxo-hexanoyl-ACP + acyl carrier protein + CO2 | cytosol | 2.3.1.41 | A15S_RS05600 and A15S_RS05580 | -
5-methyl-3-oxo-hexanoyl-ACPNADP+ oxidoreductase | 5-methyl-3-oxo-hexanoyl-ACP + H+ + NADPH <=> 5-methyl-3-hydroxy-hexanoyl-ACP + NADP+ | cytosol | 1.1.1.100 | A15S_RS05590 or A15S_RS11430 | -
5-methyl-3-hydroxy-hexanoyl-ACP hydro-lyase | 5-methyl-3-hydroxy-hexanoyl-ACP => 5-methyl-trans-hex-2-enoyl-ACP + H2O | cytosol | 4.2.1.59 | - | -
5-methyl-trans-hex-2-enoyl-ACPNAD+ oxidoreductase (A-specific) | 5-methyl-trans-hex-2-enoyl-ACP + H+ + NADH => 5-methyl-hexanoyl-ACP + NAD+ | cytosol | 1.3.1.9 | A15S_RS04290 | -
5-methyl-hexanoyl-ACPmalonyl-[acyl-carrier-protein] C-acyltransferase (decarboxylating) | 5-methyl-hexanoyl-ACP + H+ + Malonyl-[acyl-carrier protein] => 7-methyl-3-oxo-octanoyl-ACP + acyl carrier protein + CO2 | cytosol | 2.3.1.41 | A15S_RS05580 and A15S_RS05600 | -
7-methyl-3-oxo-octanoyl-ACPNADP+ oxidoreductase | 7-methyl-3-oxo-octanoyl-ACP + H+ + NADPH <=> 7-methyl-3-hydroxy-octanoyl-ACP + NADP+ | cytosol | 1.1.1.100 | A15S_RS11430 or A15S_RS05590 | -
7-methyl-3-hydroxy-octanoyl-ACP hydro-lyase | 7-methyl-3-hydroxy-octanoyl-ACP => 7-methyl-trans-oct-2-enoyl-ACP + H2O | cytosol | 4.2.1.59 | - | -
7-methyl-trans-oct-2-enoyl-ACPNAD+ oxidoreductase (A-specific) | 7-methyl-trans-oct-2-enoyl-ACP + H+ + NADH => 7-methyl-octanoyl-ACP + NAD+ | cytosol | 1.3.1.9 | A15S_RS04290 | -
7-methyl-octanoyl-ACPmalonyl-[acyl-carrier-protein] C-acyltransferase (decarboxylating) | 7-methyl-octanoyl-ACP + H+ + Malonyl-[acyl-carrier protein] => 9-methyl-3-oxo-decanoyl-ACP + acyl carrier protein + CO2 | cytosol | 2.3.1.41 | A15S_RS05580 and A15S_RS05600 | -
9-methyl-3-oxo-decanoyl-ACPNADP+ oxidoreductase | 9-methyl-3-oxo-decanoyl-ACP + H+ + NADPH <=> 9-methyl-3-hydroxy-decanoyl-ACP + NADP+ | cytosol | 1.1.1.100 | A15S_RS05590 or A15S_RS11430 | -
9-methyl-3-hydroxy-decanoyl-ACP hydro-lyase | 9-methyl-3-hydroxy-decanoyl-ACP => 9-methyl-trans-dec-2-enoyl-ACP + H2O | cytosol | 4.2.1.59 | - | -
9-methyl-trans-dec-2-enoyl-ACPNAD+ oxidoreductase (A-specific) | 9-methyl-trans-dec-2-enoyl-ACP + H+ + NADH => 9-methyl-decanoyl-ACP + NAD+ | cytosol | 1.3.1.9 | A15S_RS04290 | -
9-methyl-decanoyl-ACPmalonyl-[acyl-carrier-protein] C-acyltransferase (decarboxylating) | 9-methyl-decanoyl-ACP + H+ + Malonyl-[acyl-carrier protein] => 11-methyl-3-oxo-dodecanoyl-ACP + acyl carrier protein + CO2 | cytosol | 2.3.1.41 | A15S_RS05580 and A15S_RS05600 | -
11-methyl-3-oxo-dodecanoyl-ACPNADP+ oxidoreductase | 11-methyl-3-oxo-dodecanoyl-ACP + H+ + NADPH <=> 11-methyl-3-hydroxy-dodecanoyl-ACP + NADP+ | cytosol | 1.1.1.100 | A15S_RS05590 or A15S_RS11430 | -
11-methyl-3-hydroxy-dodecanoyl-ACP hydro-lyase | 11-methyl-3-hydroxy-dodecanoyl-ACP => 11-methyl-trans-dodec-2-enoyl-ACP + H2O | cytosol | 4.2.1.59 | - | -
11-methyl-trans-dodec-2-enoyl-ACPNAD+ oxidoreductase (A-specific) | 11-methyl-trans-dodec-2-enoyl-ACP + H+ + NADH => 11-methyl-dodecanoyl-ACP + NAD+ | cytosol | 1.3.1.9 | A15S_RS04290 | -
4-methyl-3-oxo-hexanoyl-ACPmalonyl-[acyl-carrier-protein] C-acyltransferase (decarboxylating) | 2-methylbutanoyl-ACP,2-methylbutyryl-ACP + H+ + Malonyl-[acyl-carrier protein] => 4-methyl-3-oxo-hexanoyl-ACP + acyl carrier protein + CO2 | cytosol | 2.3.1.41 | A15S_RS05600 and A15S_RS05580 | -
4-methyl-3-oxo-hexanoyl-ACPNADP+ oxidoreductase | 4-methyl-3-oxo-hexanoyl-ACP + H+ + NADPH <=> 4-methyl-3-hydroxy-hexanoyl-ACP + NADP+ | cytosol | 1.1.1.100 | A15S_RS05590 or A15S_RS11430 | -
4-methyl-3-hydroxy-hexanoyl-ACP hydro-lyase | 4-methyl-3-hydroxy-hexanoyl-ACP => 4-methyl-trans-hex-2-enoyl-ACP + H2O | cytosol | 4.2.1.59 | - | -
4-methyl-trans-hex-2-enoyl-ACPNAD+ oxidoreductase (A-specific) | 4-methyl-trans-hex-2-enoyl-ACP + H+ + NADH => 4-methyl-hexanoyl-ACP + NAD+ | cytosol | 1.3.1.9 | A15S_RS04290 | -
4-methyl-hexanoyl-ACPmalonyl-[acyl-carrier-protein] C-acyltransferase (decarboxylating) | 4-methyl-hexanoyl-ACP + H+ + Malonyl-[acyl-carrier protein] => 6-methyl-3-oxo-octanoyl-ACP + acyl carrier protein + CO2 | cytosol | 2.3.1.41 | A15S_RS05600 and A15S_RS05580 | -
6-methyl-3-oxo-octanoyl-ACPNADP+ oxidoreductase | 6-methyl-3-oxo-octanoyl-ACP + H+ + NADPH <=> 6-methyl-3-hydroxy-octanoyl-ACP + NADP+ | cytosol | 1.1.1.100 | A15S_RS05590 or A15S_RS11430 | -
6-methyl-3-hydroxy-octanoyl-ACP hydro-lyase | 6-methyl-3-hydroxy-octanoyl-ACP => 6-methyl-trans-oct-2-enoyl-ACP + H2O | cytosol | 4.2.1.59 | - | -
6-methyl-trans-oct-2-enoyl-ACPNAD+ oxidoreductase (A-specific) | 6-methyl-trans-oct-2-enoyl-ACP + H+ + NADH => 6-methyl-octanoyl-ACP + NAD+ | cytosol | 1.3.1.9 | A15S_RS04290 | -
6-methyl-octanoyl-ACPmalonyl-[acyl-carrier-protein] C-acyltransferase (decarboxylating) | 6-methyl-octanoyl-ACP + H+ + Malonyl-[acyl-carrier protein] => 8-methyl-3-oxo-decanoyl-ACP + acyl carrier protein + CO2 | cytosol | 2.3.1.41 | A15S_RS05600 and A15S_RS05580 | -
8-methyl-3-oxo-decanoyl-ACPNADP+ oxidoreductase | 8-methyl-3-oxo-decanoyl-ACP + H+ + NADPH <=> 8-methyl-3-hydroxy-decanoyl-ACP + NADP+ | cytosol | 1.1.1.100 | A15S_RS05590 or A15S_RS11430 | -
8-methyl-3-hydroxy-decanoyl-ACP hydro-lyase | 8-methyl-3-hydroxy-decanoyl-ACP => 8-methyl-trans-dec-2-enoyl-ACP + H2O | cytosol | 4.2.1.59 | - | -
8-methyl-trans-dec-2-enoyl-ACPNAD+ oxidoreductase (A-specific) | 8-methyl-trans-dec-2-enoyl-ACP + H+ + NADH => 8-methyl-decanoyl-ACP + NAD+ | cytosol | 1.3.1.9 | A15S_RS04290 | -
8-methyl-decanoyl-ACPmalonyl-[acyl-carrier-protein] C-acyltransferase (decarboxylating) | 8-methyl-decanoyl-ACP + H+ + Malonyl-[acyl-carrier protein] => 10-methyl-3-oxo-dodecanoyl-ACP + acyl carrier protein + CO2 | cytosol | 2.3.1.41 | A15S_RS05600 and A15S_RS05580 | -
10-methyl-3-oxo-dodecanoyl-ACPNADP+ oxidoreductase | 10-methyl-3-oxo-dodecanoyl-ACP + H+ + NADPH <=> 10-methyl-3-hydroxy-dodecanoyl-ACP + NADP+ | cytosol | 1.1.1.100 | A15S_RS11430 or A15S_RS05590 | -
10-methyl-3-hydroxy-dodecanoyl-ACP hydro-lyase | 10-methyl-3-hydroxy-dodecanoyl-ACP => 10-methyl-trans-dodec-2-enoyl-ACP + H2O | cytosol | 4.2.1.59 | - | -
10-methyl-trans-dodec-2-enoyl-ACPNAD+ oxidoreductase (A-specific) | 10-methyl-trans-dodec-2-enoyl-ACP + H+ + NADH => 10-methyl-dodecanoyl-ACP + NAD+ | cytosol | 1.3.1.9 | A15S_RS04290 | -
4-methyl-pentanoyl-ACPmalonyl-[acyl-carrier-protein] C-acyltransferase (decarboxylating) | 4-methyl-pentanoyl-ACP + H+ + Malonyl-[acyl-carrier protein] => 6-methyl-3-oxo-heptanoyl-ACP + acyl carrier protein + CO2 | cytosol | 2.3.1.41 | A15S_RS05580 and A15S_RS05600 | -
6-methyl-3-oxo-heptanoyl-ACPNADP+ oxidoreductase | 6-methyl-3-oxo-heptanoyl-ACP + H+ + NADPH <=> 6-methyl-3-hydroxy-heptanoyl-ACP + NADP+ | cytosol | 1.1.1.100 | A15S_RS11430 or A15S_RS05590 | -
3-oxoacyl-[acyl-carrier-protein] synthase (n-C6:0) | Butyryl-ACP (n-C4:0ACP) + H+ + Malonyl-[acyl-carrier protein] => 3-Oxohexanoyl-[acyl-carrier protein] + acyl carrier protein + CO2 | cytosol | 2.3.1.41 | (A15S_RS05580 and A15S_RS05600) or A15S_RS21765 | -
3-oxoacyl-[acyl-carrier-protein] reductase (n-C6:0) | 3-Oxohexanoyl-[acyl-carrier protein] + H+ + NADPH <=> (R)-3-Hydroxyhexanoyl-[acyl-carrier protein] + NADP+ | cytosol | 1.1.1.100 | A15S_RS11430 or A15S_RS05590 | -
3-hydroxyacyl-[acyl-carrier-protein] dehydratase (n-C6:0) | (R)-3-Hydroxyhexanoyl-[acyl-carrier protein] => H2O + trans-Hex-2-enoyl-[acyl-carrier protein] | cytosol | 4.2.1.59 | - | -
enoyl-[acyl-carrier-protein] reductase (NADH) (n-C6:0) | H+ + NADH + trans-Hex-2-enoyl-[acyl-carrier protein] => Hexanoyl-ACP (n-C6:0ACP) + NAD+ | cytosol | 1.3.1.9 | A15S_RS04290 | -
3-oxoacyl-[acyl-carrier-protein] synthase (n-C8:0) | H+ + Hexanoyl-ACP (n-C6:0ACP) + Malonyl-[acyl-carrier protein] => 3-Oxooctanoyl-[acyl-carrier protein] + acyl carrier protein + CO2 | cytosol | 2.3.1.41 | (A15S_RS05600 and A15S_RS05580) or A15S_RS21765 | -
3-oxoacyl-[acyl-carrier-protein] reductase (n-C8:0) | 3-Oxooctanoyl-[acyl-carrier protein] + H+ + NADPH <=> (R)-3-Hydroxyoctanoyl-[acyl-carrier protein] + NADP+ | cytosol | 1.1.1.100 | A15S_RS05590 or A15S_RS11430 | -
3-hydroxyacyl-[acyl-carrier-protein] dehydratase (n-C8:0) | (R)-3-Hydroxyoctanoyl-[acyl-carrier protein] => H2O + trans-Oct-2-enoyl-[acyl-carrier protein] | cytosol | 4.2.1.59 | - | -
enoyl-[acyl-carrier-protein] reductase (NADH) (n-C8:0) | H+ + NADH + trans-Oct-2-enoyl-[acyl-carrier protein] => NAD+ + Octanoyl-ACP (n-C8:0ACP) | cytosol | 1.3.1.9 | A15S_RS04290 | -
6-methyl-heptanoyl-ACPmalonyl-[acyl-carrier-protein] C-acyltransferase (decarboxylating) | 6-methyl-heptanoyl-ACP + H+ + Malonyl-[acyl-carrier protein] => 8-methyl-3-oxo-nonanoyl-ACP + acyl carrier protein + CO2 | cytosol | 2.3.1.41 | A15S_RS05580 and A15S_RS05600 | -
8-methyl-3-oxo-nonanoyl-ACPNADP+ oxidoreductase | 8-methyl-3-oxo-nonanoyl-ACP + H+ + NADPH <=> 8-methyl-3-hydroxy-nonanoyl-ACP + NADP+ | cytosol | 1.1.1.100 | A15S_RS11430 or A15S_RS05590 | -
8-methyl-nonanoyl-ACPmalonyl-[acyl-carrier-protein] C-acyltransferase (decarboxylating) | 8-methyl-nonanoyl-ACP + H+ + Malonyl-[acyl-carrier protein] => 10-methyl-3-oxo-undecanoyl-ACP + acyl carrier protein + CO2 | cytosol | 2.3.1.41 | A15S_RS05600 and A15S_RS05580 | -
10-methyl-3-oxo-undecanoyl-ACPNADP+ oxidoreductase | 10-methyl-3-oxo-undecanoyl-ACP + H+ + NADPH <=> 10-methyl-3-hydroxy-undecanoyl-ACP + NADP+ | cytosol | 1.1.1.100 | A15S_RS05590 or A15S_RS11430 | -
beta-ketoacyl-ACP synthase | Acetyl-ACP + H+ + Malonyl-[acyl-carrier protein] => acyl carrier protein + Acetoacetyl-ACP + CO2 | cytosol | 2.3.1.41 | (A15S_RS05580 and A15S_RS05600) or A15S_RS21765 | -
3-oxoacyl-[acyl-carrier-protein] reductase (n-C4:0) | Acetoacetyl-ACP + H+ + NADPH <=> (3R)-3-Hydroxyacyl-[acyl-carrier protein] + NADP+ | cytosol | 1.1.1.100 | A15S_RS11430 or A15S_RS05590 | -
3-hydroxyacyl-[acyl-carrier-protein] dehydratase (n-C4:0) | (3R)-3-Hydroxyacyl-[acyl-carrier protein] => But-2-enoyl-[acyl-carrier protein] + H2O | cytosol | 4.2.1.59 | - | -
enoyl-[acyl-carrier-protein] reductase (NADH) (n-C4:0) | But-2-enoyl-[acyl-carrier protein] + H+ + NADH => Butyryl-ACP (n-C4:0ACP) + NAD+ | cytosol | 1.3.1.9 | A15S_RS04290 | -
12-methyl-trans-tridec-2-enoyl-ACPNAD+ oxidoreductase (A-specific) | 12-methyl-trans-tridec-2-enoyl-ACP + H+ + NADH => 12-methyl-tridecanoyl-ACP + NAD+ | cytosol | 1.3.1.9 | A15S_RS04290 | -
14-methyl-trans-pentadec-2-enoyl-ACPNAD+ oxidoreductase (A-specific) | 14-methyl-trans-pentadec-2-enoyl-ACP + H+ + NADH => 14-methyl-pentadecanoyl-ACP + NAD+ | cytosol | 1.3.1.9 | A15S_RS04290 | -
4-methyl-trans-pent-2-enoyl-ACPNAD+ oxidoreductase (A-specific) | 4-methyl-trans-pent-2-enoyl-ACP + H+ + NADH => 4-methyl-pentanoyl-ACP + NAD+ | cytosol | 1.3.1.9 | A15S_RS04290 | -
6-methyl-trans-hept-2-enoyl-ACPNAD+ oxidoreductase (A-specific) | 6-methyl-trans-hept-2-enoyl-ACP + H+ + NADH => 6-methyl-heptanoyl-ACP + NAD+ | cytosol | 1.3.1.9 | A15S_RS04290 | -
8-methyl-trans-non-2-enoyl-ACPNAD+ oxidoreductase (A-specific) | 8-methyl-trans-non-2-enoyl-ACP + H+ + NADH => 8-methyl-nonanoyl-ACP + NAD+ | cytosol | 1.3.1.9 | A15S_RS04290 | -
3-hydroxyacyl-CoA dehydratase (3-hydroxyisobutyryl-CoA) | 2-Methylprop-2-enoyl-CoA + H2O => (S)-3-Hydroxyisobutyryl-CoA | cytosol | 4.2.1.17 | A15S_RS13655 or WP_001059069.1 or A15S_RS21675 | -
3-hydroxyacyl-CoA ((R)-3-hydroxybutanoyl-CoA) | (R)-3-hydroxybutanoyl-CoA(4-) <=> crotonoyl-CoA(4-) + H2O | cytosol | 4.2.1.55 | A15S_RS12575 or A15S_RS11440 | -
3-hydroxyacyl-CoA dehydratase (3-hydroxybutanoyl-CoA) | (S)-3-hydroxybutanoyl-CoA(4-) <=> crotonoyl-CoA(4-) + H2O | cytosol | 4.2.1.17 | A15S_RS13655 or WP_001059069.1 or A15S_RS21675 | -
2-Methylprop-2-enoyl-CoA (2-Methylbut-2-enoyl-CoA) | 2-methylcrotonoyl-CoA(4-) + H2O <=> (2S,3S)-3-hydroxy-2-methylbutanoyl-CoA(4-) | cytosol | 4.2.1.17 | A15S_RS13655 or A15S_RS21675 or WP_001059069.1 | -
3-hydroxyacyl-CoA dehydrogenase (2-Methylacetoacetyl-CoA) | (2S,3S)-3-hydroxy-2-methylbutanoyl-CoA(4-) + NAD+ <=> 2-methylacetoacetyl-CoA(4-) + H+ + NADH | cytosol | 1.1.1.35 | ((A15S_RS21675 or A15S_RS13655) and unknown gene) or (A15S_RS21675 or A15S_RS13655) | -
Fatty-Acid- Coenzyme A Ligase (Tetradecanoate) | ATP + CoA + tetradecanoate (n-C14:0) => AMP + Diphosphate + Tetradecanoyl-CoA (n-C14:0CoA) | cytosol | 6.2.1.3 | A15S_RS02280 or WP_001443143.1 | -
C160 Fatty Acid Activation | ATP + CoA + Hexadecanoate (n-C16:0) => AMP + Palmitoyl-CoA (n-C16:0CoA) + Diphosphate | cytosol | 6.2.1.3 | A15S_RS02280 or WP_001443143.1 | -
Fatty-Acid- Coenzyme A Ligase (Hexadecenoate) | ATP + CoA + Hexadecenoate (n-C16:1) <=> AMP + Hexadecenoyl-CoA (n-C16:1CoA) + Diphosphate | cytosol | - | A15S_RS02280 or WP_001443143.1 | -
C180 Fatty Acid Activation | ATP + CoA + octadecanoate (n-C18:0) => AMP + Diphosphate + Stearoyl-CoA (n-C18:0CoA) | cytosol | 6.2.1.3 | A15S_RS02280 or WP_001443143.1 | -
C181 Fatty Acid Activation | ATP + CoA + octadecenoate (n-C18:1) => AMP + Octadecenoyl-CoA (n-C18:1CoA) + Diphosphate | cytosol | 6.2.1.3 | A15S_RS02280 or WP_001443143.1 | -
fatty-acid--CoA ligase (ANTEISO15) | ATP + CoA + Fatty acid (Anteiso-C15:0) <=> fa4coa,Anteiso-C15:0 CoA Anteisopentadecanoyl-CoA + AMP + Diphosphate | cytosol | 6.2.1.3 | A15S_RS02280 or WP_001443143.1 | -
fatty-acid--CoA ligase (ANTEISO17) | ATP + CoA + Fatty acid (Anteiso-C17:0) <=> fa12coa,Anteiso-C17:0 CoA Anteisoheptadecanoyl-CoA + AMP + Diphosphate | cytosol | 6.2.1.3 | A15S_RS02280 or WP_001443143.1 | -
fatty-acid--CoA ligase (ISO14) | ATP + CoA + Fatty acid (Iso-C14:0) <=> AMP + fa1coa,Iso-C14:0 CoA Isotetradecanoyl-CoA + Diphosphate | cytosol | 6.2.1.3 | WP_001443143.1 or A15S_RS02280 | -
fatty-acid--CoA ligase (ISO15) | ATP + CoA + Fatty acid (Iso-C15:0) <=> AMP + fa3coa,Iso-C15:0 CoA Isopentadecanoyl-CoA + Diphosphate | cytosol | 6.2.1.3 | A15S_RS02280 or WP_001443143.1 | -
fatty-acid--CoA ligase (ISO16) | ATP + CoA + Fatty acid (iso-C16:0) <=> AMP + fa6coa,Iso-C16:0 CoA Isohexadecanoyl-CoA + Diphosphate | cytosol | 6.2.1.3 | A15S_RS02280 or WP_001443143.1 | -
fatty-acid--CoA ligase (ISO17) | ATP + CoA + Fatty acid (Iso-C17:0) <=> AMP + fa11coa, Iso-C17:0 CoA Isoheptadecanoyl-CoA + Diphosphate | cytosol | 6.2.1.3 | A15S_RS02280 or WP_001443143.1 | -
3-hydroxyacyl-CoA dehydrogenase (acetoacetyl-CoA) | Acetoacetyl-CoA + H+ + NADH <=> (S)-3-hydroxybutanoyl-CoA(4-) + NAD+ | cytosol | 1.1.1.35 | (unknown gene and (A15S_RS13655 or A15S_RS21675)) or (A15S_RS21675 or A15S_RS13655) | -
3-hydroxyacyl-CoA dehydrogenase (3-oxohexanoyl-CoA) | 3-Oxohexanoyl-CoA + H+ + NADH <=> (S)-3-Hydroxyhexanoyl-CoA + NAD+ | cytosol | 1.1.1.35 | (unknown gene and (A15S_RS13655 or A15S_RS21675)) or (A15S_RS13655 or A15S_RS21675) | -
3-hydroxyacyl-CoA dehydrogenase (3-oxooctanoyl-CoA) | 3-Oxooctanoyl-CoA + H+ + NADH <=> (S)-3-Hydroxyoctanoyl-CoA + NAD+ | cytosol | 1.1.1.35 | ((A15S_RS13655 or A15S_RS21675) and unknown gene) or (A15S_RS13655 or A15S_RS21675) | -
3-hydroxyacyl-CoA dehydratase (3-hydroxyoctanoyl-CoA) | (S)-3-Hydroxyoctanoyl-CoA <=> H2O + trans-Oct-2-enoyl-CoA | cytosol | 4.2.1.17 | WP_001059069.1 or A15S_RS21675 or A15S_RS13655 | -
3-hydroxyacyl-CoA dehydrogenase (3-oxodecanoyl-CoA) | 3-Oxodecanoyl-CoA + H+ + NADH <=> (S)-3-Hydroxydecanoyl-CoA + NAD+ | cytosol | 1.1.1.35 | (unknown gene and (A15S_RS13655 or A15S_RS21675)) or (A15S_RS21675 or A15S_RS13655) | -
3-hydroxyacyl-CoA dehydratase (3-hydroxydecanoyl-CoA) | (S)-3-Hydroxydecanoyl-CoA <=> trans-Dec-2-enoyl-CoA + H2O | cytosol | 4.2.1.17 | A15S_RS21675 or WP_001059069.1 or A15S_RS13655 | -
3-hydroxyacyl-CoA dehydrogenase (3-oxododecanoyl-CoA) | 3-Oxododecanoyl-CoA + H+ + NADH <=> (S)-3-Hydroxydodecanoyl-CoA + NAD+ | cytosol | 1.1.1.35 | ((A15S_RS21675 or A15S_RS13655) and unknown gene) or (A15S_RS21675 or A15S_RS13655) | -
3-hydroxyacyl-CoA dehydratase (3-hydroxydodecanoyl-CoA) | (S)-3-Hydroxydodecanoyl-CoA <=> trans-Dodec-2-enoyl-CoA + H2O | cytosol | 4.2.1.17 | A15S_RS13655 or A15S_RS21675 or WP_001059069.1 | -
3-hydroxyacyl-CoA dehydrogenase (3-oxotetradecanoyl-CoA) | 3-Oxotetradecanoyl-CoA + H+ + NADH <=> (S)-3-Hydroxytetradecanoyl-CoA + NAD+ | cytosol | 1.1.1.35 | (unknown gene and (A15S_RS13655 or A15S_RS21675)) or (A15S_RS21675 or A15S_RS13655) | -
3-hydroxyacyl-CoA dehydratase (3-hydroxytetradecanoyl-CoA) | (S)-3-Hydroxytetradecanoyl-CoA <=> H2O + trans-Tetradec-2-enoyl-CoA | cytosol | 4.2.1.17 | A15S_RS13655 or WP_001059069.1 or A15S_RS21675 | -
3-hydroxyacyl-CoA dehydrogenase (3-oxohexadecanoyl-CoA) | 3-oxopalmitoyl-CoA(4-) + H+ + NADH <=> (S)-3-Hydroxyhexadecanoyl-CoA + NAD+ | cytosol | 1.1.1.35 | ((A15S_RS21675 or A15S_RS13655) and unknown gene) or (A15S_RS13655 or A15S_RS21675) | -
3-hydroxyacyl-CoA dehydratase (3-hydroxyhexadecanoyl-CoA) | (S)-3-Hydroxyhexadecanoyl-CoA <=> H2O + trans-Hexadec-2-enoyl-CoA | cytosol | 4.2.1.17 | A15S_RS13655 or WP_001059069.1 or A15S_RS21675 | -
3-hydroxyadipyl-CoA dehydrogenase (NADH) | (3S)-3-Hydroxyadipyl-CoA + NAD+ => H+ + NADH + 3-Oxoadipyl-CoA | cytosol | 1.1.1.35 | ((A15S_RS13655 or A15S_RS21675) and unknown gene) or (A15S_RS21675 or A15S_RS13655) | -
Palmitoyl Coenzyme A Hydrolase | docosanoylcoa + H2O <=> CoA + Behenic acid + H+ | cytosol | - | A15S_RS08775 or A15S_RS22570 | -
Palmitoyl Coenzyme A Hydrolase | H2O + tetracosanoyl-CoA (n-C24:0CoA) <=> CoA + H+ + lignocerate | cytosol | 3.1.2.2 | A15S_RS08775 or A15S_RS22570 | -
RE3237 | H2O + nervonyl coenzyme A <=> CoA + H+ + nervonate | cytosol | - | A15S_RS22570 or A15S_RS08775 | -
RE3238 | 11-cis-eicosenoyl-CoA + H2O <=> Eicosenoic acid + CoA + H+ | cytosol | - | A15S_RS08775 or A15S_RS22570 | -
RE3239 | cis-13-docosenoyl-CoA + H2O <=> CoA + docosenoic acid (C22:1) + H+ | cytosol | - | A15S_RS22570 or A15S_RS08775 | -